Glutathione metabolism in Companilactobacillus paralimentarius DSM 13238 = JCM 10415
Subsystem of Lactobacillus paralimentarius DSM 13238 = JCM 10415 (Tjmoutinho/Lactobacillus), a genome-scale metabolic model of Companilactobacillus paralimentarius DSM 13238 = JCM 10415. It holds 4 reactions and 4 genes.
The model file names no subsystems; reactions are grouped by the subsystem or pathway that their identifiers have in BiGG, VMH, KEGG or MetaCyc, so a group may be only a fragment of its pathway.

1. L-cysteinylglycine dipeptidase (rxn00650_c), EC 3.4.11.1, 3.4.11.2, 3.4.11.23
   H2O + Cys-Gly <-> Glycine + L-Cysteine  (cytosol)
   Genes: 1122151_._5_._peg_._1169 or 1122151_._5_._peg_._1650

2. glutathione gamma-glutamylaminopeptidase (rxn00350_c), EC 2.3.2.2, 3.4.19.13
   L-Glutamate + Cys-Gly -> H2O + GSH  (cytosol)

3. Glutathione:hydrogen-peroxide oxidoreductase (rxn00205_c), EC 1.11.1.9
   H2O2 + 2 GSH -> 2 H2O + Oxidized glutathione  (cytosol)
   Genes: 1122151_._5_._peg_._712 or 1122151_._5_._peg_._712

4. Thiosulfate:thiol sulfurtransferase (rxn06060_c), EC 2.8.1.3
   2 GSH + H2S2O3 <-> H+ + Sulfite + Oxidized glutathione + H2S  (cytosol)
   Genes: 1122151_._5_._peg_._1013